Flavobacterium_sp_A33_bc77_testmultiplegenomes (TheMEMOLab/SalmonMicrobialGenomeAtlas_SMGA): Glutamate metabolism
Organism: an organism or community that the file does not name
9 reactions and 15 genes.

1. glutamate racemase (GLUR), EC 5.1.1.3
   D-Glutamate <-> L-glutamate  (cytosol)
   Genes: Flavobacterium_sp._A33_bc77__testmultiplegenomes.RAST.CDS.2056

2. L-Alanine Transaminase (ALATA_L), EC 2.6.1.2
   2-Oxoglutarate + L-alanine <-> L-glutamate + Pyruvate  (cytosol)
   Genes: Flavobacterium_sp._A33_bc77__testmultiplegenomes.RAST.CDS.3565

3. Glutamine Synthetase (GLNS), EC 6.3.1.2
   ATP + L-glutamate + Ammonium -> ADP + L-glutamine + H+ + phosphate  (cytosol)
   Genes: Flavobacterium_sp._A33_bc77__testmultiplegenomes.RAST.CDS.3599

4. glutaminase (GLUN), EC 1.4.1.13, 1.4.7.1, 3.5.1.2
   L-glutamine + H2O -> L-glutamate + Ammonium  (cytosol)
   Genes: Flavobacterium_sp._A33_bc77__testmultiplegenomes.RAST.CDS.3558 or Flavobacterium_sp._A33_bc77__testmultiplegenomes.RAST.CDS.3472 or Flavobacterium_sp._A33_bc77__testmultiplegenomes.RAST.CDS.3180

5. glutamate dehydrogenase (NAD) (GLUDxi), EC 1.4.1.2, 1.4.1.3, 1.4.1.4
   L-glutamate + H2O + NAD+ -> 2-Oxoglutarate + H+ + NADH + Ammonium  (cytosol)
   Genes: Flavobacterium_sp._A33_bc77__testmultiplegenomes.RAST.CDS.1564

6. glutamate dehydrogenase (NADP) (GLUDy), EC 1.4.1.13, 1.4.1.3, 1.4.1.4
   L-glutamate + H2O + NADP+ <-> 2-Oxoglutarate + H+ + NADPH + Ammonium  (cytosol)
   Genes: (Flavobacterium_sp._A33_bc77__testmultiplegenomes.RAST.CDS.3074 or Flavobacterium_sp._A33_bc77__testmultiplegenomes.RAST.CDS.3421 or Flavobacterium_sp._A33_bc77__testmultiplegenomes.RAST.CDS.3660 or Flavobacterium_sp._A33_bc77__testmultiplegenomes.RAST.CDS.1790 or Flavobacterium_sp._A33_bc77__testmultiplegenomes.RAST.CDS.3661) or Flavobacterium_sp._A33_bc77__testmultiplegenomes.RAST.CDS.3659 or (Flavobacterium_sp._A33_bc77__testmultiplegenomes.RAST.CDS.1564 or Flavobacterium_sp._A33_bc77__testmultiplegenomes.RAST.CDS.2381)

7. L-Glutamate:NADP+ oxidoreductase (transaminating) (GLUOX)
   2 L-glutamate + NADP+ <-> 2-Oxoglutarate + L-glutamine + H+ + NADPH  (cytosol)
   Genes: (Flavobacterium_sp._A33_bc77__testmultiplegenomes.RAST.CDS.1790 or Flavobacterium_sp._A33_bc77__testmultiplegenomes.RAST.CDS.3661 or Flavobacterium_sp._A33_bc77__testmultiplegenomes.RAST.CDS.3660 or Flavobacterium_sp._A33_bc77__testmultiplegenomes.RAST.CDS.3421 or Flavobacterium_sp._A33_bc77__testmultiplegenomes.RAST.CDS.3074) and Flavobacterium_sp._A33_bc77__testmultiplegenomes.RAST.CDS.3659

8. (S)-1-pyrroline-5-carboxylate:NADP+ oxidoreductase (P5CDy)
   1-Pyrroline-5-carboxylate + 2 H2O + NADP+ <-> L-glutamate + H+ + NADPH  (cytosol)
   Genes: Flavobacterium_sp._A33_bc77__testmultiplegenomes.RAST.CDS.1987

9. 1-pyrroline-5-carboxylate dehydrogenase (PUTA3), EC 1.2.1.88, 1.5.1.12
   L-Glutamate 5-semialdehyde + H2O + NAD+ -> L-glutamate + 2 H+ + NADH  (cytosol)
   Genes: Flavobacterium_sp._A33_bc77__testmultiplegenomes.RAST.CDS.1987

Genes: Flavobacterium_sp._A33_bc77__testmultiplegenomes.RAST.CDS.3565, Flavobacterium_sp._A33_bc77__testmultiplegenomes.RAST.CDS.3599, Flavobacterium_sp._A33_bc77__testmultiplegenomes.RAST.CDS.1564, Flavobacterium_sp._A33_bc77__testmultiplegenomes.RAST.CDS.3074, Flavobacterium_sp._A33_bc77__testmultiplegenomes.RAST.CDS.3421, Flavobacterium_sp._A33_bc77__testmultiplegenomes.RAST.CDS.3660, Flavobacterium_sp._A33_bc77__testmultiplegenomes.RAST.CDS.1790, Flavobacterium_sp._A33_bc77__testmultiplegenomes.RAST.CDS.3661, Flavobacterium_sp._A33_bc77__testmultiplegenomes.RAST.CDS.3659, Flavobacterium_sp._A33_bc77__testmultiplegenomes.RAST.CDS.2381, Flavobacterium_sp._A33_bc77__testmultiplegenomes.RAST.CDS.3558, Flavobacterium_sp._A33_bc77__testmultiplegenomes.RAST.CDS.3472, Flavobacterium_sp._A33_bc77__testmultiplegenomes.RAST.CDS.3180, Flavobacterium_sp._A33_bc77__testmultiplegenomes.RAST.CDS.2056, Flavobacterium_sp._A33_bc77__testmultiplegenomes.RAST.CDS.1987